# Cardiolipin Biosynthesis CL(14:1(9Z)/22:1(11Z)/14:1(11Z)/22:1(9Z)) (SMP0010510, PW011368)

Organism: Saccharomyces cerevisiae
Category: Metabolic

## Summary
The biosynthesis of cardiolipin (CL) begins in the endoplasmic reticulum. Glycerone phosphate interacts with an NADPH resulting in the release of NADP and glycerol 3-phosphate. Glycerol 3-phosphate reacts with glycerol-3-phosphate O-acyltransferase resulting in the release of 1-acyl-sn-glycerol 3-phosphate (lysophosphatidic acid or LysoPA). The resulting compound reacts with an acyl-CoA via lysophosphatidate acyltransferase, resulting in the release of a phosphatidic acid (PA or 1,2-diacyl-sn-glycerol 3-phosphate). Phosphatidic acid is transported to the mitochondrial outer membrane. Once in, it gets transported into the mitochondrial inner membrane. The phosphatidic acid reacts with cytidine triphosphate through a phosphatidate cytidyltransferase resulting in the release of a CDP-diacylglycerol (CDP-DG). The resulting compound reacts with a glycerol 3-phosphate through a CDP-diacylglycerol-glycerol-3-phosphate 3-phosphatidyltransferase resulting in the release of cytidine monophosphate and phosphatidylglycerophosphate (PGP). PGP reacts with phosphatidylglycerophosphatase GEP4 resulting in the release of phosphatidylglycerol (PG). PG reacts with a CDP-DG through a cardiolipin synthase resulting in the release of CL and cytidine monophosphate. Cardiolipin remodelling begins with the removal of an acyl chain to form 1-monolysocardiolipin (1-MLCL) via the lipase Cld1p. This is followed by the enzyme Taz1p transferring an acyl chain from a phospholipid (e.g. phosphatidylcholine) to reform cardiolipin.

## Proteins
Glycerol-3-phosphate O-acyltransferase 2 (GPT2, P36148); Glycerol-3-phosphate O-acyltransferase 1 (SCT1, P32784); acyl-CoA:lyso-phospholipid acyltransferase (ALE1, Q08548); Probable 1-acyl-sn-glycerol-3-phosphate acyltransferase (SLC1, P33333); Lipase 4 (TGL4, P36165); Lysophosphatidic acid:oleoyl-CoA acyltransferase 1 (LOA1, Q06508); Lipase 5 (TGL5, Q12043); CDP-diacylglycerol--glycerol-3-phosphate 3-phosphatidyltransferase (PGS1, P25578); Phosphatidate cytidylyltransferase, mitochondrial (TAM41, P53230); Phosphatidylglycerophosphatase GEP4, mitochondrial (GEP4, P38812); Protein UPS1, mitochondrial (UPS1, Q05776); Mitochondrial distribution and morphology protein 34 (MDM34, P53083); Phosphatidate cytidylyltransferase (CDS1, P38221); Mitochondrial distribution and morphology protein 35 (MDM35, O60200); Maintenance of mitochondrial morphology protein 1 (MMM1, P41800); Mitochondrial distribution and morphology protein 10 (MDM10, P18409); Mitochondrial distribution and morphology protein 12 (MDM12, Q92328); Cardiolipin synthase (CMP-forming) (CRD1, Q07560); lipase Cldp1 (CENPK1137D_3078, N1P9W4); transacylase Taz1p (CENPK1137D_1833, N1NWI7)

## Metabolites
(2E)-Hexadecenoyl-CoA; 1-MLCL(0:0/16:0/16:0/16:0); 1-palmitoylglycerol 3-phosphate; 2-MLCL(16:0/16:0/16:0/0:0); CDP-DG(14:1(11Z)/22:1(9Z)); CDP-DG(16:0/16:0); CL(14:1(9Z)/22:1(11Z)/14:1(11Z)/22:1(9Z)); Coenzyme A; Cytidine monophosphate; Cytidine triphosphate; Glycerol 3-phosphate; Glycerone phosphate; Hydrogen Ion; NADP; NADPH; PA(14:1(9Z)/22:1(11Z)); PG(14:1(9Z)/22:1(11Z)); PGP(14:1(9Z)/22:1(11Z)); Palmityl-CoA; Phosphate; Pyrophosphate; Water

## Steps
1. Hydrogen Ion + Glycerone phosphate + NADPH => NADP + Glycerol 3-phosphate
2. (2E)-Hexadecenoyl-CoA + Glycerol 3-phosphate => Coenzyme A + 1-palmitoylglycerol 3-phosphate; catalyst: Glycerol-3-phosphate O-acyltransferase (GPT2, SCT1)
3. Palmityl-CoA + 1-palmitoylglycerol 3-phosphate => Coenzyme A + PA(14:1(9Z)/22:1(11Z)); catalyst: oleoyl-CoA: lysophosphatidate acyltransferase (LOA1, ALE1, TGL4, SLC1, TGL5)
4. Transport: PA(14:1(9Z)/22:1(11Z)) [Mitochondrial Outer Membrane] => PA(14:1(9Z)/22:1(11Z)) [Inner Membrane]; transporter: Ups1/Mdm35p heterodimer (UPS1, MDM35)
5. Transport: PA(14:1(9Z)/22:1(11Z)) [Endoplasmic Reticulum] => PA(14:1(9Z)/22:1(11Z)) [Mitochondrial Outer Membrane]; transporter: ERMES COMPLEX (MMM1, MDM12, MDM10, MDM34)
6. Cytidine triphosphate + PA(14:1(9Z)/22:1(11Z)) + Hydrogen Ion => Pyrophosphate + CDP-DG(16:0/16:0); catalyst: Phosphatidate cytidylyltransferase (CDS1, TAM41); EC 2.7.7.41
7. Glycerol 3-phosphate + CDP-DG(16:0/16:0) => Cytidine monophosphate + PGP(14:1(9Z)/22:1(11Z)) + Hydrogen Ion; catalyst: CDP-diacylglycerol--glycerol-3-phosphate 3-phosphatidyltransferase (PGS1); EC 2.7.8.5
8. Water + PGP(14:1(9Z)/22:1(11Z)) => PG(14:1(9Z)/22:1(11Z)) + Phosphate; catalyst: Phosphatidylglycerophosphatase GEP4, mitochondrial (GEP4); EC 3.1.3.27
9. PG(14:1(9Z)/22:1(11Z)) + CDP-DG(14:1(11Z)/22:1(9Z)) => Cytidine monophosphate + Hydrogen Ion + CL(14:1(9Z)/22:1(11Z)/14:1(11Z)/22:1(9Z)); catalyst: Cardiolipin synthase (CMP-forming) (CRD1); EC 2.7.8.41
10. CL(14:1(9Z)/22:1(11Z)/14:1(11Z)/22:1(9Z)) => CL(14:1(9Z)/22:1(11Z)/14:1(11Z)/22:1(9Z)) (the change is not specified)
11. CL(14:1(9Z)/22:1(11Z)/14:1(11Z)/22:1(9Z)) => 1-MLCL(0:0/16:0/16:0/16:0); catalyst: lipase Cldp1 (CENPK1137D_3078)
12. 1-MLCL(0:0/16:0/16:0/16:0) => 2-MLCL(16:0/16:0/16:0/0:0)
13. 2-MLCL(16:0/16:0/16:0/0:0) => 2-MLCL(16:0/16:0/16:0/0:0) (the change is not specified)
14. 2-MLCL(16:0/16:0/16:0/0:0) => CL(14:1(9Z)/22:1(11Z)/14:1(11Z)/22:1(9Z)); catalyst: transacylase Taz1p (CENPK1137D_1833)